One subsystem of ectocyc_23_juillet_correct_with_REVERSE (sthiele/pyasp), a genome-scale metabolic model of an organism or community that the file does not name: 3 reactions.
The model file names no subsystems; reactions are grouped by the subsystem or pathway that their identifiers have in BiGG, VMH, KEGG or MetaCyc, so a group may be only a fragment of its pathway.

reaction | equation | compartment | EC | gene rule | PMID
(S)-3-Hydroxybutanoyl-CoA:NAD+ oxidoreductase | (S)-3-hydroxybutanoyl-CoA: C25H38N7O18P3S + NAD+: C21H26N7O14P2 <=> acetoacetyl-CoA: C25H36N7O18P3S + NADH: C21H27N7O14P2 + H+: H | CCO-CYTOSOL | - | - | -
(S)-3-Hydroxybutanoyl-CoA hydro-lyase | (S)-3-hydroxybutanoyl-CoA: C25H38N7O18P3S <=> H2O: H2O + crotonyl-CoA: C25H36N7O17P3S | CCO-CYTOSOL | - | - | -
3-hydroxyacyl CoA reductase | crotonyl-CoA: C25H36N7O17P3S + a reduced electron-transfer flavoprotein: => butanoyl-CoA: C25H38N7O17P3S + an oxidized electron-transfer flavoprotein: | CCO-CYTOSOL | - | - | -

Subsystem: pyruvate fermentation to butanoate